Lactobacillus acidophilus CFH (Tjmoutinho/Lactobacillus): D-Glutamine and D-glutamate metabolism
Organism: Lactobacillus acidophilus CFH
3 reactions and 3 genes.
The model file names no subsystems; reactions are grouped by the subsystem or pathway that their identifiers have in BiGG, VMH, KEGG or MetaCyc, so a group may be only a fragment of its pathway.

1. glutamate racemase, EC 5.1.1.3
   L-Glutamate <=> D-Glutamate  (cytosol)
   Genes: 1421011_._4_._peg_._696 or 1421011_._4_._peg_._98

2. UDP-N-acetylmuramoyl-L-alanine:D-glutamate ligase(ADP-forming), EC 6.3.2.9
   ATP + D-Glutamate + UDP-N-acetylmuramoyl-L-alanine => ADP + Phosphate + H+ + UDP-N-acetylmuramoyl-L-alanyl-D-glutamate  (cytosol)
   Genes: 1421011_._4_._peg_._744

3. UDP-N-acetylmuramate:L-alanine ligase (ADP-forming), EC 6.3.2.8
   ATP + L-Alanine + UDP-MurNAc => ADP + Phosphate + H+ + UDP-N-acetylmuramoyl-L-alanine  (cytosol)